bin35.fa_assembly.RAST.mdl (vicru93/Community-scale-metabolic-modelling-in-AD): cyanophycin metabolism
Organism: an organism or community that the file does not name
4 reactions and 3 genes.
The model file names no subsystems; reactions are grouped by the subsystem or pathway that their identifiers have in BiGG, VMH, KEGG or MetaCyc, so a group may be only a fragment of its pathway.

- ATP + L-Aspartate + [L-4-(L-arginin-2-N-yl)aspartate]3 => ADP + Phosphate + H+ + cyanophycin primer-L-aspartate in the cytosol. [c0] (EC 6.3.2.29), encoded by bin35.fa_assembly.RAST.CDS.2182.
- ATP + L-Arginine + cyanophycin primer-L-aspartate <=> ADP + Phosphate + [L-4-(L-arginin-2-N-yl)aspartic acid]n in the cytosol. [c0] (EC 6.3.2.30), encoded by bin35.fa_assembly.RAST.CDS.2182.
- ATP + L-Aspartate + [L-4-(L-arginin-2-N-yl)aspartic acid]n <=> ADP + Phosphate + Cyanophycin-aspartate in the cytosol. CphA (ambiguous) (EC 6.3.2.29), encoded by bin35.fa_assembly.RAST.CDS.2182.
- H2O + [L-4-(L-arginin-2-N-yl)aspartic acid]n <=> (2S)-2-{[(3S)-3-azaniumyl-3-carboxylatopropanoyl]amino}-5-{[azaniumyl(imino)methyl]amino}pentanoate in the cytosol. [c0] (EC 3.4.15.6), encoded by bin35.fa_assembly.RAST.CDS.2183 and bin35.fa_assembly.RAST.CDS.2183_mRNA.

Genes: bin35.fa_assembly.RAST.CDS.2182, bin35.fa_assembly.RAST.CDS.2183, bin35.fa_assembly.RAST.CDS.2183_mRNA